# Polyketide sugar unit biosynthesis - Arthrobacter sp. YN
KEGG pathway arn00523
Organism: Arthrobacter sp. YN (Prokaryotes > Bacteria > Actinomycetota > Arthrobacter)
Projected from a reference pathway through KEGG orthologs, so not all of it need apply to this organism.
Only part of this genome's gene assignments is listed here.
Class: Metabolism > Metabolism of terpenoids and polyketides

## dTDP-L-Rha biosynthesis, Glc-1P => dTDP-L-Rha (module M00793, complete in this genome)
1. D-Glucose 1-phosphate => dTDP-glucose. dTTP + D-Glucose 1-phosphate <=> Diphosphate + dTDP-glucose (R02328, EC 2.7.7.24). Catalysed by glucose-1-phosphate thymidylyltransferase: rfbA (CGK93_12580).
2. dTDP-glucose => dTDP-4-oxo-6-deoxy-D-glucose. dTDP-glucose <=> dTDP-4-oxo-6-deoxy-D-glucose + H2O (R06513, EC 4.2.1.46). Catalysed by dTDP-glucose 4,6-dehydratase: rfbB (CGK93_12575).
3. dTDP-4-oxo-6-deoxy-D-glucose <=> dTDP-4-dehydro-beta-L-rhamnose (R06514, EC 5.1.3.13). Catalysed by dTDP-4-dehydrorhamnose 3,5-epimerase/reductase: CGK93_12570.
4. dTDP-4-dehydro-beta-L-rhamnose => dTDP-L-rhamnose. dTDP-L-rhamnose + NADP+ <=> dTDP-4-dehydro-beta-L-rhamnose + NADPH + H+ (R02777, EC 1.1.1.133). Catalysed by dTDP-4-dehydrorhamnose 3,5-epimerase/reductase: CGK93_12570.

## Modules complete in this genome
* dTDP-L-Rha biosynthesis, Glc-1P => dTDP-L-Rha (M00793)
